Reactions with no subsystem in an organism or community that the file does not name (part 63 of 113)
Subsystem of modelKMX_hLF (edkerk/pcSecYeastSpecies), a genome-scale metabolic model of an organism or community that the file does not name. It holds 17128 reactions and 738 genes.

- KLMA 30617 translocate 1 => KLMA 30617 translocate 2 in the cytoplasm. KLMA_30617 signal peptide recognition, no gene assigned.
- 2 H2O + 2 GTP + KLMA 30617 translocate 2 => H+ + 2 phosphate + 2 GDP + KLMA 30617 translocate 3 in the cytoplasm. Biding of KLMA_30617-SRPC-SRC to the translocator SEC61C SRCPC and SRC dissociation, no gene assigned.
- 2 H2O + 2 GTP + KLMA 30617 translocate 2 => H+ + 2 phosphate + 2 GDP + KLMA 30617 translocate 3 in the cytoplasm. Biding of KLMA_30617-SRPC-SRC to the translocator SEC61C alternative SRCPC and SRC dissociation, no gene assigned.
- KLMA 30634 peptide => KLMA 30634 folding in the cytoplasm. KLMA_30634 folding into c, no gene assigned.
- KLMA 30634 folding => KLMA 30634 misfolding in the cytoplasm. KLMA_30634 Misfolding, no gene assigned.
- KLMA 30634 misfolding => KLMA 30634 subunit in the cytoplasm. KLMA_30634 Misfolding, no gene assigned.
- 434 ATP + 434 H2O + KLMA 30634 subunit => 434 H+ + 434 ADP + 434 phosphate + 19 L-glycine + 23 L-serine + 28 L-glutamate + 11 L-glutamine + 21 L-aspartate + 40 L-alanine + 10 L-asparagine + 8 L-arginine + 20 L-threonine + 2 L-tryptophan + 5 L-methionine + 28 L-leucine + 26 L-valine + 24 L-isoleucine + 32 L-lysine + 10 L-proline + 4 L-histidine + 14 L-phenylalanine + 10 L-tyrosine in the cytoplasm. r_KLMA_30634_subunit_degradation, no gene assigned.
- KLMA 30641 peptide => KLMA 30641 folding in the cytoplasm. KLMA_30641 folding into c, no gene assigned.
- KLMA 30641 folding => KLMA 30641 misfolding in the cytoplasm. KLMA_30641 Misfolding, no gene assigned.
- KLMA 30641 misfolding => KLMA 30641 subunit in the cytoplasm. KLMA_30641 Misfolding, no gene assigned.
- 377 ATP + 377 H2O + KLMA 30641 subunit => 377 H+ + 377 ADP + 377 phosphate + 17 L-glycine + 20 L-serine + 23 L-glutamate + 5 L-glutamine + 12 L-aspartate + 28 L-alanine + 14 L-asparagine + 12 L-arginine + 15 L-threonine + 3 L-cysteine + 2 L-tryptophan + 6 L-methionine + 24 L-leucine + 19 L-valine + 24 L-isoleucine + 20 L-lysine + 17 L-proline + 6 L-histidine + 14 L-phenylalanine + 10 L-tyrosine in the cytoplasm. r_KLMA_30641_subunit_degradation, no gene assigned.
- KLMA 30643 peptide => KLMA 30643 folding in the cytoplasm. KLMA_30643 folding into c, no gene assigned.
- KLMA 30643 folding => KLMA 30643 misfolding in the cytoplasm. KLMA_30643 Misfolding, no gene assigned.
- KLMA 30643 misfolding => KLMA 30643 subunit in the cytoplasm. KLMA_30643 Misfolding, no gene assigned.
- 548 ATP + 548 H2O + KLMA 30643 subunit => 548 H+ + 548 ADP + 548 phosphate + 29 L-glycine + 29 L-serine + 36 L-glutamate + 21 L-glutamine + 27 L-aspartate + 23 L-alanine + 14 L-asparagine + 22 L-arginine + 17 L-threonine + 7 L-cysteine + 5 L-tryptophan + 8 L-methionine + 40 L-leucine + 24 L-valine + 35 L-isoleucine + 29 L-lysine + 17 L-proline + 4 L-histidine + 21 L-phenylalanine + 15 L-tyrosine in the cytoplasm. r_KLMA_30643_subunit_degradation, no gene assigned.
- KLMA 30650 peptide => KLMA 30650 folding in the cytoplasm. KLMA_30650 folding into c, no gene assigned.
- KLMA 30650 folding => KLMA 30650 misfolding in the cytoplasm. KLMA_30650 Misfolding, no gene assigned.
- KLMA 30650 misfolding => KLMA 30650 subunit in the cytoplasm. KLMA_30650 Misfolding, no gene assigned.
- 279 ATP + 279 H2O + KLMA 30650 subunit => 279 H+ + 279 ADP + 279 phosphate + 13 L-glycine + 13 L-serine + 17 L-glutamate + 7 L-glutamine + 12 L-aspartate + 21 L-alanine + 7 L-asparagine + 8 L-arginine + 10 L-threonine + 4 L-cysteine + 2 L-tryptophan + 4 L-methionine + 25 L-leucine + 13 L-valine + 18 L-isoleucine + 18 L-lysine + 11 L-proline + 5 L-histidine + 3 L-phenylalanine + 5 L-tyrosine in the cytoplasm. r_KLMA_30650_subunit_degradation, no gene assigned.
- KLMA 30671 peptide => KLMA 30671 folding in the cytoplasm. KLMA_30671 folding into c, no gene assigned.
- KLMA 30671 folding => KLMA 30671 misfolding in the cytoplasm. KLMA_30671 Misfolding, no gene assigned.
- KLMA 30671 misfolding => KLMA 30671 subunit in the cytoplasm. KLMA_30671 Misfolding, no gene assigned.
- 487 ATP + 487 H2O + KLMA 30671 subunit => 487 H+ + 487 ADP + 487 phosphate + 29 L-glycine + 26 L-serine + 33 L-glutamate + 8 L-glutamine + 23 L-aspartate + 36 L-alanine + 14 L-asparagine + 17 L-arginine + 19 L-threonine + 3 L-cysteine + 5 L-tryptophan + 11 L-methionine + 26 L-leucine + 24 L-valine + 13 L-isoleucine + 27 L-lysine + 12 L-proline + 11 L-histidine + 19 L-phenylalanine + 20 L-tyrosine in the cytoplasm. r_KLMA_30671_subunit_degradation, no gene assigned.
- KLMA 30687 peptide => KLMA 30687 folding in the cytoplasm. KLMA_30687 folding into c, no gene assigned.
- KLMA 30687 folding => KLMA 30687 misfolding in the cytoplasm. KLMA_30687 Misfolding, no gene assigned.
- KLMA 30687 misfolding => KLMA 30687 subunit in the cytoplasm. KLMA_30687 Misfolding, no gene assigned.
- 583 ATP + 583 H2O + KLMA 30687 subunit => 583 H+ + 583 ADP + 583 phosphate + 33 L-glycine + 20 L-serine + 31 L-glutamate + 13 L-glutamine + 27 L-aspartate + 51 L-alanine + 16 L-asparagine + 13 L-arginine + 24 L-threonine + 11 L-cysteine + 4 L-tryptophan + 11 L-methionine + 42 L-leucine + 33 L-valine + 30 L-isoleucine + 32 L-lysine + 12 L-proline + 15 L-histidine + 18 L-phenylalanine + 14 L-tyrosine in the cytoplasm. r_KLMA_30687_subunit_degradation, no gene assigned.
- KLMA 30697 peptide => KLMA 30697 folding in the cytoplasm. KLMA_30697 folding into c, no gene assigned.
- KLMA 30697 folding => KLMA 30697 misfolding in the cytoplasm. KLMA_30697 Misfolding, no gene assigned.
- KLMA 30697 misfolding => KLMA 30697 subunit in the cytoplasm. KLMA_30697 Misfolding, no gene assigned.
- 1030 ATP + 1030 H2O + KLMA 30697 subunit => 1030 H+ + 1030 ADP + 1030 phosphate + 79 L-glycine + 43 L-serine + 52 L-glutamate + 24 L-glutamine + 45 L-aspartate + 67 L-alanine + 38 L-asparagine + 16 L-arginine + 46 L-threonine + 6 L-cysteine + 5 L-tryptophan + 14 L-methionine + 72 L-leucine + 72 L-valine + 53 L-isoleucine + 60 L-lysine + 40 L-proline + 12 L-histidine + 29 L-phenylalanine + 21 L-tyrosine in the cytoplasm. r_KLMA_30697_subunit_degradation, no gene assigned.
- KLMA 30705 peptide => KLMA 30705 folding in the cytoplasm. KLMA_30705 folding into c, no gene assigned.
- KLMA 30705 folding => KLMA 30705 misfolding in the cytoplasm. KLMA_30705 Misfolding, no gene assigned.
- KLMA 30705 misfolding => KLMA 30705 subunit in the cytoplasm. KLMA_30705 Misfolding, no gene assigned.
- 497 ATP + 497 H2O + KLMA 30705 subunit => 497 H+ + 497 ADP + 497 phosphate + 18 L-glycine + 30 L-serine + 22 L-glutamate + 11 L-glutamine + 26 L-aspartate + 22 L-alanine + 20 L-asparagine + 21 L-arginine + 17 L-threonine + 14 L-cysteine + 5 L-tryptophan + 6 L-methionine + 35 L-leucine + 24 L-valine + 29 L-isoleucine + 33 L-lysine + 13 L-proline + 7 L-histidine + 18 L-phenylalanine + 13 L-tyrosine in the cytoplasm. r_KLMA_30705_subunit_degradation, no gene assigned.
- KLMA 30709 peptide => KLMA 30709 folding in the cytoplasm. KLMA_30709 folding into c, no gene assigned.
- KLMA 30709 folding => KLMA 30709 misfolding in the cytoplasm. KLMA_30709 Misfolding, no gene assigned.
- KLMA 30709 misfolding => KLMA 30709 subunit in the cytoplasm. KLMA_30709 Misfolding, no gene assigned.
- 917 ATP + 917 H2O + KLMA 30709 subunit => 917 H+ + 917 ADP + 917 phosphate + 36 L-glycine + 34 L-serine + 57 L-glutamate + 18 L-glutamine + 49 L-aspartate + 48 L-alanine + 37 L-asparagine + 35 L-arginine + 34 L-threonine + 6 L-cysteine + 12 L-tryptophan + 13 L-methionine + 64 L-leucine + 49 L-valine + 47 L-isoleucine + 67 L-lysine + 30 L-proline + 16 L-histidine + 29 L-phenylalanine + 26 L-tyrosine in the cytoplasm. r_KLMA_30709_subunit_degradation, no gene assigned.
- KLMA 30719 peptide => KLMA 30719 folding in the cytoplasm. KLMA_30719 folding into c, no gene assigned.
- KLMA 30719 folding => KLMA 30719 misfolding in the cytoplasm. KLMA_30719 Misfolding, no gene assigned.
- KLMA 30719 misfolding => KLMA 30719 subunit in the cytoplasm. KLMA_30719 Misfolding, no gene assigned.
- 705 ATP + 705 H2O + KLMA 30719 subunit => 705 H+ + 705 ADP + 705 phosphate + 37 L-glycine + 38 L-serine + 43 L-glutamate + 11 L-glutamine + 24 L-aspartate + 45 L-alanine + 27 L-asparagine + 24 L-arginine + 39 L-threonine + 10 L-cysteine + 9 L-tryptophan + 15 L-methionine + 42 L-leucine + 30 L-valine + 34 L-isoleucine + 30 L-lysine + 30 L-proline + 15 L-histidine + 19 L-phenylalanine + 22 L-tyrosine in the cytoplasm. r_KLMA_30719_subunit_degradation, no gene assigned.
- KLMA 30726 peptide => KLMA 30726 folding in the cytoplasm. KLMA_30726 folding into c, no gene assigned.
- KLMA 30726 folding => KLMA 30726 misfolding in the cytoplasm. KLMA_30726 Misfolding, no gene assigned.
- KLMA 30726 misfolding => KLMA 30726 subunit in the cytoplasm. KLMA_30726 Misfolding, no gene assigned.
- 275 ATP + 275 H2O + KLMA 30726 subunit => 275 H+ + 275 ADP + 275 phosphate + 11 L-glycine + 17 L-serine + 14 L-glutamate + 8 L-glutamine + 9 L-aspartate + 15 L-alanine + 15 L-asparagine + 8 L-arginine + 11 L-threonine + 6 L-cysteine + 2 L-tryptophan + 2 L-methionine + 19 L-leucine + 19 L-valine + 20 L-isoleucine + 10 L-lysine + 6 L-proline + 3 L-histidine + 13 L-phenylalanine + 5 L-tyrosine in the cytoplasm. r_KLMA_30726_subunit_degradation, no gene assigned.
- KLMA 30728 peptide => KLMA 30728 translocate 1 in the cytoplasm. KLMA_30728_Post_translation_PSTA_sec_RAC_complex, no gene assigned.
- ATP + H2O + KLMA 30728 translocate 1 => H+ + ADP + phosphate + KLMA 30728 translocate 2 in the cytoplasm. KLMA_30728_Post_translation_PSTA_sec_Ssa1_Ydj1_Snl1_complex, no gene assigned.
- KLMA 30728 translocate 2 => KLMA 30728 translocate 3 in the cytoplasm. KLMA_30728_Post_translation_PSTA_sec_SEC61SEC63C_complex, no gene assigned.
- KLMA 40003 peptide => KLMA 40003 translocate 1 in the cytoplasm. KLMA_40003 signal peptide recognition, no gene assigned.
- KLMA 40003 translocate 1 => KLMA 40003 translocate 2 in the cytoplasm. KLMA_40003 signal peptide recognition, no gene assigned.
- 2 H2O + 2 GTP + KLMA 40003 translocate 2 => H+ + 2 phosphate + 2 GDP + KLMA 40003 translocate 3 in the cytoplasm. Biding of KLMA_40003-SRPC-SRC to the translocator SEC61C SRCPC and SRC dissociation, no gene assigned.
- 2 H2O + 2 GTP + KLMA 40003 translocate 2 => H+ + 2 phosphate + 2 GDP + KLMA 40003 translocate 3 in the cytoplasm. Biding of KLMA_40003-SRPC-SRC to the translocator SEC61C alternative SRCPC and SRC dissociation, no gene assigned.
- KLMA 40006 peptide => KLMA 40006 translocate 1 in the cytoplasm. KLMA_40006_Post_translation_PSTA_sec_RAC_complex, no gene assigned.
- ATP + H2O + KLMA 40006 translocate 1 => H+ + ADP + phosphate + KLMA 40006 translocate 2 in the cytoplasm. KLMA_40006_Post_translation_PSTA_sec_Ssa1_Ydj1_Snl1_complex, no gene assigned.
- KLMA 40006 translocate 2 => KLMA 40006 translocate 3 in the cytoplasm. KLMA_40006_Post_translation_PSTA_sec_SEC61SEC63C_complex, no gene assigned.
- KLMA 40007 peptide => KLMA 40007 folding in the cytoplasm. KLMA_40007 folding into c, no gene assigned.
- KLMA 40007 folding => KLMA 40007 misfolding in the cytoplasm. KLMA_40007 Misfolding, no gene assigned.
- KLMA 40007 misfolding => KLMA 40007 subunit in the cytoplasm. KLMA_40007 Misfolding, no gene assigned.
- 1671 ATP + 1671 H2O + KLMA 40007 subunit => 1671 H+ + 1671 ADP + 1671 phosphate + 117 L-glycine + 104 L-serine + 80 L-glutamate + 33 L-glutamine + 80 L-aspartate + 74 L-alanine + 65 L-asparagine + 56 L-arginine + 87 L-threonine + 18 L-cysteine + 5 L-tryptophan + 28 L-methionine + 112 L-leucine + 84 L-valine + 101 L-isoleucine + 77 L-lysine + 58 L-proline + 24 L-histidine + 55 L-phenylalanine + 29 L-tyrosine in the cytoplasm. r_KLMA_40007_subunit_degradation, no gene assigned.
- KLMA 40009 peptide => KLMA 40009 translocate 1 in the cytoplasm. KLMA_40009 signal peptide recognition, no gene assigned.
- KLMA 40009 translocate 1 => KLMA 40009 translocate 2 in the cytoplasm. KLMA_40009 signal peptide recognition, no gene assigned.
- 2 H2O + 2 GTP + KLMA 40009 translocate 2 => H+ + 2 phosphate + 2 GDP + KLMA 40009 translocate 3 in the cytoplasm. Biding of KLMA_40009-SRPC-SRC to the translocator SEC61C SRCPC and SRC dissociation, no gene assigned.
- 2 H2O + 2 GTP + KLMA 40009 translocate 2 => H+ + 2 phosphate + 2 GDP + KLMA 40009 translocate 3 in the cytoplasm. Biding of KLMA_40009-SRPC-SRC to the translocator SEC61C alternative SRCPC and SRC dissociation, no gene assigned.
- KLMA 40016 peptide => KLMA 40016 folding in the cytoplasm. KLMA_40016 folding into c, no gene assigned.
- KLMA 40016 folding => KLMA 40016 misfolding in the cytoplasm. KLMA_40016 Misfolding, no gene assigned.
- KLMA 40016 misfolding => KLMA 40016 subunit in the cytoplasm. KLMA_40016 Misfolding, no gene assigned.
- 578 ATP + 578 H2O + KLMA 40016 subunit => 578 H+ + 578 ADP + 578 phosphate + 32 L-glycine + 39 L-serine + 29 L-glutamate + 9 L-glutamine + 31 L-aspartate + 40 L-alanine + 10 L-asparagine + 14 L-arginine + 23 L-threonine + 4 L-cysteine + 6 L-tryptophan + 10 L-methionine + 45 L-leucine + 32 L-valine + 28 L-isoleucine + 35 L-lysine + 21 L-proline + 6 L-histidine + 11 L-phenylalanine + 21 L-tyrosine in the cytoplasm. r_KLMA_40016_subunit_degradation, no gene assigned.
- KLMA 40018 peptide => KLMA 40018 folding in the cytoplasm. KLMA_40018 folding into c, no gene assigned.
- KLMA 40018 folding => KLMA 40018 misfolding in the cytoplasm. KLMA_40018 Misfolding, no gene assigned.
- KLMA 40018 misfolding => KLMA 40018 subunit in the cytoplasm. KLMA_40018 Misfolding, no gene assigned.
- 1684 ATP + 1684 H2O + KLMA 40018 subunit => 1684 H+ + 1684 ADP + 1684 phosphate + 115 L-glycine + 99 L-serine + 81 L-glutamate + 43 L-glutamine + 84 L-aspartate + 81 L-alanine + 65 L-asparagine + 60 L-arginine + 82 L-threonine + 17 L-cysteine + 6 L-tryptophan + 26 L-methionine + 105 L-leucine + 91 L-valine + 101 L-isoleucine + 66 L-lysine + 60 L-proline + 31 L-histidine + 57 L-phenylalanine + 27 L-tyrosine in the cytoplasm. r_KLMA_40018_subunit_degradation, no gene assigned.
- KLMA 40019 peptide => KLMA 40019 translocate 1 in the cytoplasm. KLMA_40019 signal peptide recognition, no gene assigned.
- KLMA 40019 translocate 1 => KLMA 40019 translocate 2 in the cytoplasm. KLMA_40019 signal peptide recognition, no gene assigned.
- 2 H2O + 2 GTP + KLMA 40019 translocate 2 => H+ + 2 phosphate + 2 GDP + KLMA 40019 translocate 3 in the cytoplasm. Biding of KLMA_40019-SRPC-SRC to the translocator SEC61C SRCPC and SRC dissociation, no gene assigned.
- 2 H2O + 2 GTP + KLMA 40019 translocate 2 => H+ + 2 phosphate + 2 GDP + KLMA 40019 translocate 3 in the cytoplasm. Biding of KLMA_40019-SRPC-SRC to the translocator SEC61C alternative SRCPC and SRC dissociation, no gene assigned.
- KLMA 40026 peptide => KLMA 40026 folding in the cytoplasm. KLMA_40026 folding into c, no gene assigned.
- KLMA 40026 folding => KLMA 40026 misfolding in the cytoplasm. KLMA_40026 Misfolding, no gene assigned.
- KLMA 40026 misfolding => KLMA 40026 subunit in the cytoplasm. KLMA_40026 Misfolding, no gene assigned.
- 456 ATP + 456 H2O + KLMA 40026 subunit => 456 H+ + 456 ADP + 456 phosphate + 24 L-glycine + 20 L-serine + 17 L-glutamate + 15 L-glutamine + 21 L-aspartate + 32 L-alanine + 16 L-asparagine + 12 L-arginine + 19 L-threonine + 2 L-cysteine + 5 L-tryptophan + 7 L-methionine + 30 L-leucine + 26 L-valine + 24 L-isoleucine + 23 L-lysine + 20 L-proline + 13 L-histidine + 17 L-phenylalanine + 9 L-tyrosine in the cytoplasm. r_KLMA_40026_subunit_degradation, no gene assigned.
- KLMA 40044 peptide => KLMA 40044 folding in the cytoplasm. KLMA_40044 folding into c, no gene assigned.
- KLMA 40044 folding => KLMA 40044 misfolding in the cytoplasm. KLMA_40044 Misfolding, no gene assigned.
- KLMA 40044 misfolding => KLMA 40044 subunit in the cytoplasm. KLMA_40044 Misfolding, no gene assigned.
- 431 ATP + 431 H2O + KLMA 40044 subunit => 431 H+ + 431 ADP + 431 phosphate + 26 L-glycine + 17 L-serine + 20 L-glutamate + 16 L-glutamine + 29 L-aspartate + 14 L-alanine + 11 L-asparagine + 21 L-arginine + 20 L-threonine + 10 L-cysteine + 5 L-tryptophan + 8 L-methionine + 21 L-leucine + 29 L-valine + 18 L-isoleucine + 19 L-lysine + 12 L-proline + 16 L-histidine + 9 L-phenylalanine + 12 L-tyrosine in the cytoplasm. r_KLMA_40044_subunit_degradation, no gene assigned.
- KLMA 40046 peptide => KLMA 40046 folding in the cytoplasm. KLMA_40046 folding into c, no gene assigned.
- KLMA 40046 folding => KLMA 40046 misfolding in the cytoplasm. KLMA_40046 Misfolding, no gene assigned.
- KLMA 40046 misfolding => KLMA 40046 subunit in the cytoplasm. KLMA_40046 Misfolding, no gene assigned.
- 618 ATP + 618 H2O + KLMA 40046 subunit => 618 H+ + 618 ADP + 618 phosphate + 31 L-glycine + 47 L-serine + 29 L-glutamate + 16 L-glutamine + 28 L-aspartate + 35 L-alanine + 27 L-asparagine + 23 L-arginine + 22 L-threonine + 4 L-cysteine + 3 L-tryptophan + 15 L-methionine + 35 L-leucine + 32 L-valine + 32 L-isoleucine + 27 L-lysine + 29 L-proline + 15 L-histidine + 11 L-phenylalanine + 16 L-tyrosine in the cytoplasm. r_KLMA_40046_subunit_degradation, no gene assigned.
- KLMA 40053 peptide => KLMA 40053 folding in the cytoplasm. KLMA_40053 folding into c, no gene assigned.
- KLMA 40053 folding => KLMA 40053 misfolding in the cytoplasm. KLMA_40053 Misfolding, no gene assigned.
- KLMA 40053 misfolding => KLMA 40053 subunit in the cytoplasm. KLMA_40053 Misfolding, no gene assigned.
- 751 ATP + 751 H2O + KLMA 40053 subunit => 751 H+ + 751 ADP + 751 phosphate + 28 L-glycine + 48 L-serine + 30 L-glutamate + 25 L-glutamine + 35 L-aspartate + 26 L-alanine + 32 L-asparagine + 28 L-arginine + 33 L-threonine + 10 L-cysteine + 7 L-tryptophan + 11 L-methionine + 67 L-leucine + 34 L-valine + 51 L-isoleucine + 23 L-lysine + 28 L-proline + 11 L-histidine + 26 L-phenylalanine + 26 L-tyrosine in the cytoplasm. r_KLMA_40053_subunit_degradation, no gene assigned.
- KLMA 40055 peptide => KLMA 40055 folding in the cytoplasm. KLMA_40055 folding into c, no gene assigned.
- KLMA 40055 folding => KLMA 40055 misfolding in the cytoplasm. KLMA_40055 Misfolding, no gene assigned.
- KLMA 40055 misfolding => KLMA 40055 subunit in the cytoplasm. KLMA_40055 Misfolding, no gene assigned.
- 439 ATP + 439 H2O + KLMA 40055 subunit => 439 H+ + 439 ADP + 439 phosphate + 28 L-glycine + 27 L-serine + 17 L-glutamate + 10 L-glutamine + 19 L-aspartate + 23 L-alanine + 8 L-asparagine + 13 L-arginine + 14 L-threonine + 2 L-cysteine + 2 L-tryptophan + 7 L-methionine + 40 L-leucine + 34 L-valine + 22 L-isoleucine + 28 L-lysine + 16 L-proline + 9 L-histidine + 12 L-phenylalanine + 8 L-tyrosine in the cytoplasm. r_KLMA_40055_subunit_degradation, no gene assigned.
- KLMA 40070 peptide => KLMA 40070 translocate 1 in the cytoplasm. KLMA_40070 signal peptide recognition, no gene assigned.
- KLMA 40070 translocate 1 => KLMA 40070 translocate 2 in the cytoplasm. KLMA_40070 signal peptide recognition, no gene assigned.
- 2 H2O + 2 GTP + KLMA 40070 translocate 2 => H+ + 2 phosphate + 2 GDP + KLMA 40070 translocate 3 in the cytoplasm. Biding of KLMA_40070-SRPC-SRC to the translocator SEC61C SRCPC and SRC dissociation, no gene assigned.
- 2 H2O + 2 GTP + KLMA 40070 translocate 2 => H+ + 2 phosphate + 2 GDP + KLMA 40070 translocate 3 in the cytoplasm. Biding of KLMA_40070-SRPC-SRC to the translocator SEC61C alternative SRCPC and SRC dissociation, no gene assigned.
- KLMA 40081 peptide => KLMA 40081 folding in the cytoplasm. KLMA_40081 folding into c, no gene assigned.
- KLMA 40081 folding => KLMA 40081 misfolding in the cytoplasm. KLMA_40081 Misfolding, no gene assigned.
- KLMA 40081 misfolding => KLMA 40081 subunit in the cytoplasm. KLMA_40081 Misfolding, no gene assigned.
- 767 ATP + 767 H2O + KLMA 40081 subunit => 767 H+ + 767 ADP + 767 phosphate + 34 L-glycine + 41 L-serine + 35 L-glutamate + 20 L-glutamine + 38 L-aspartate + 63 L-alanine + 25 L-asparagine + 28 L-arginine + 26 L-threonine + 6 L-cysteine + 6 L-tryptophan + 8 L-methionine + 55 L-leucine + 46 L-valine + 33 L-isoleucine + 43 L-lysine + 31 L-proline + 12 L-histidine + 22 L-phenylalanine + 19 L-tyrosine in the cytoplasm. r_KLMA_40081_subunit_degradation, no gene assigned.
- KLMA 40084 peptide => KLMA 40084 translocate 1 in the cytoplasm. KLMA_40084 signal peptide recognition, no gene assigned.
- KLMA 40084 translocate 1 => KLMA 40084 translocate 2 in the cytoplasm. KLMA_40084 signal peptide recognition, no gene assigned.
- 2 H2O + 2 GTP + KLMA 40084 translocate 2 => H+ + 2 phosphate + 2 GDP + KLMA 40084 translocate 3 in the cytoplasm. Biding of KLMA_40084-SRPC-SRC to the translocator SEC61C SRCPC and SRC dissociation, no gene assigned.
- 2 H2O + 2 GTP + KLMA 40084 translocate 2 => H+ + 2 phosphate + 2 GDP + KLMA 40084 translocate 3 in the cytoplasm. Biding of KLMA_40084-SRPC-SRC to the translocator SEC61C alternative SRCPC and SRC dissociation, no gene assigned.
- KLMA 40087 peptide => KLMA 40087 translocate 1 in the cytoplasm. KLMA_40087 signal peptide recognition, no gene assigned.
- KLMA 40087 translocate 1 => KLMA 40087 translocate 2 in the cytoplasm. KLMA_40087 signal peptide recognition, no gene assigned.
- 2 H2O + 2 GTP + KLMA 40087 translocate 2 => H+ + 2 phosphate + 2 GDP + KLMA 40087 translocate 3 in the cytoplasm. Biding of KLMA_40087-SRPC-SRC to the translocator SEC61C SRCPC and SRC dissociation, no gene assigned.
- 2 H2O + 2 GTP + KLMA 40087 translocate 2 => H+ + 2 phosphate + 2 GDP + KLMA 40087 translocate 3 in the cytoplasm. Biding of KLMA_40087-SRPC-SRC to the translocator SEC61C alternative SRCPC and SRC dissociation, no gene assigned.
- KLMA 40090 peptide => KLMA 40090 folding in the cytoplasm. KLMA_40090 folding into c, no gene assigned.
- KLMA 40090 folding => KLMA 40090 misfolding in the cytoplasm. KLMA_40090 Misfolding, no gene assigned.
- KLMA 40090 misfolding => KLMA 40090 subunit in the cytoplasm. KLMA_40090 Misfolding, no gene assigned.
- 296 ATP + 296 H2O + KLMA 40090 subunit => 296 H+ + 296 ADP + 296 phosphate + 19 L-glycine + 16 L-serine + 11 L-glutamate + 11 L-glutamine + 11 L-aspartate + 19 L-alanine + 11 L-asparagine + 6 L-arginine + 10 L-threonine + 3 L-tryptophan + 8 L-methionine + 21 L-leucine + 15 L-valine + 11 L-isoleucine + 11 L-lysine + 15 L-proline + 9 L-histidine + 17 L-phenylalanine + 5 L-tyrosine in the cytoplasm. r_KLMA_40090_subunit_degradation, no gene assigned.
- KLMA 40096 peptide => KLMA 40096 translocate 1 in the cytoplasm. KLMA_40096_Post_translation_PSTA_sec_RAC_complex, no gene assigned.
- ATP + H2O + KLMA 40096 translocate 1 => H+ + ADP + phosphate + KLMA 40096 translocate 2 in the cytoplasm. KLMA_40096_Post_translation_PSTA_sec_Ssa1_Ydj1_Snl1_complex, no gene assigned.
- KLMA 40096 translocate 2 => KLMA 40096 translocate 3 in the cytoplasm. KLMA_40096_Post_translation_PSTA_sec_SEC61SEC63C_complex, no gene assigned.
- KLMA 40102 peptide => KLMA 40102 folding in the cytoplasm. KLMA_40102 folding into c, no gene assigned.
- KLMA 40102 folding => KLMA 40102 misfolding in the cytoplasm. KLMA_40102 Misfolding, no gene assigned.
- KLMA 40102 misfolding => KLMA 40102 subunit in the cytoplasm. KLMA_40102 Misfolding, no gene assigned.
- 452 ATP + 452 H2O + KLMA 40102 subunit => 452 H+ + 452 ADP + 452 phosphate + 37 L-glycine + 22 L-serine + 20 L-glutamate + 10 L-glutamine + 20 L-aspartate + 35 L-alanine + 13 L-asparagine + 8 L-arginine + 16 L-threonine + 8 L-cysteine + 5 L-tryptophan + 7 L-methionine + 26 L-leucine + 33 L-valine + 24 L-isoleucine + 25 L-lysine + 13 L-proline + 6 L-histidine + 8 L-phenylalanine + 13 L-tyrosine in the cytoplasm. r_KLMA_40102_subunit_degradation, no gene assigned.
- KLMA 40103 peptide => KLMA 40103 translocate 1 in the cytoplasm. KLMA_40103_Post_translation_PSTA_sec_RAC_complex, no gene assigned.
- ATP + H2O + KLMA 40103 translocate 1 => H+ + ADP + phosphate + KLMA 40103 translocate 2 in the cytoplasm. KLMA_40103_Post_translation_PSTA_sec_Ssa1_Ydj1_Snl1_complex, no gene assigned.
- KLMA 40103 translocate 2 => KLMA 40103 translocate 3 in the cytoplasm. KLMA_40103_Post_translation_PSTA_sec_SEC61SEC63C_complex, no gene assigned.
- KLMA 40105 peptide => KLMA 40105 folding in the cytoplasm. KLMA_40105 folding into c, no gene assigned.
- KLMA 40105 folding => KLMA 40105 misfolding in the cytoplasm. KLMA_40105 Misfolding, no gene assigned.
- KLMA 40105 misfolding => KLMA 40105 subunit in the cytoplasm. KLMA_40105 Misfolding, no gene assigned.
- 635 ATP + 635 H2O + KLMA 40105 subunit => 635 H+ + 635 ADP + 635 phosphate + 39 L-glycine + 46 L-serine + 17 L-glutamate + 29 L-glutamine + 40 L-aspartate + 27 L-alanine + 31 L-asparagine + 15 L-arginine + 22 L-threonine + 4 L-cysteine + 18 L-tryptophan + 9 L-methionine + 27 L-leucine + 39 L-valine + 22 L-isoleucine + 31 L-lysine + 17 L-proline + 10 L-histidine + 26 L-phenylalanine + 21 L-tyrosine in the cytoplasm. r_KLMA_40105_subunit_degradation, no gene assigned.
- KLMA 40107 peptide => KLMA 40107 folding in the cytoplasm. KLMA_40107 folding into c, no gene assigned.
- KLMA 40107 folding => KLMA 40107 misfolding in the cytoplasm. KLMA_40107 Misfolding, no gene assigned.
- KLMA 40107 misfolding => KLMA 40107 subunit in the cytoplasm. KLMA_40107 Misfolding, no gene assigned.
- 483 ATP + 483 H2O + KLMA 40107 subunit => 483 H+ + 483 ADP + 483 phosphate + 33 L-glycine + 22 L-serine + 21 L-glutamate + 15 L-glutamine + 31 L-aspartate + 26 L-alanine + 15 L-asparagine + 23 L-arginine + 18 L-threonine + 7 L-cysteine + 3 L-tryptophan + 8 L-methionine + 35 L-leucine + 21 L-valine + 30 L-isoleucine + 25 L-lysine + 15 L-proline + 6 L-histidine + 10 L-phenylalanine + 9 L-tyrosine in the cytoplasm. r_KLMA_40107_subunit_degradation, no gene assigned.
- KLMA 40111 peptide => KLMA 40111 translocate 1 in the cytoplasm. KLMA_40111_Post_translation_PSTA_sec_RAC_complex, no gene assigned.
- ATP + H2O + KLMA 40111 translocate 1 => H+ + ADP + phosphate + KLMA 40111 translocate 2 in the cytoplasm. KLMA_40111_Post_translation_PSTA_sec_Ssa1_Ydj1_Snl1_complex, no gene assigned.
- KLMA 40111 translocate 2 => KLMA 40111 translocate 3 in the cytoplasm. KLMA_40111_Post_translation_PSTA_sec_SEC61SEC63C_complex, no gene assigned.
- KLMA 40115 peptide => KLMA 40115 folding in the cytoplasm. KLMA_40115 folding into c, no gene assigned.
- KLMA 40115 folding => KLMA 40115 misfolding in the cytoplasm. KLMA_40115 Misfolding, no gene assigned.
- KLMA 40115 misfolding => KLMA 40115 subunit in the cytoplasm. KLMA_40115 Misfolding, no gene assigned.
- 419 ATP + 419 H2O + KLMA 40115 subunit => 419 H+ + 419 ADP + 419 phosphate + 25 L-glycine + 14 L-serine + 24 L-glutamate + 10 L-glutamine + 24 L-aspartate + 14 L-alanine + 12 L-asparagine + 21 L-arginine + 23 L-threonine + 3 L-cysteine + 7 L-tryptophan + 11 L-methionine + 28 L-leucine + 18 L-valine + 14 L-isoleucine + 18 L-lysine + 20 L-proline + 12 L-histidine + 15 L-phenylalanine + 11 L-tyrosine in the cytoplasm. r_KLMA_40115_subunit_degradation, no gene assigned.
- KLMA 40122 peptide => KLMA 40122 folding in the cytoplasm. KLMA_40122 folding into c, no gene assigned.
- KLMA 40122 folding => KLMA 40122 misfolding in the cytoplasm. KLMA_40122 Misfolding, no gene assigned.
- KLMA 40122 misfolding => KLMA 40122 subunit in the cytoplasm. KLMA_40122 Misfolding, no gene assigned.
- 845 ATP + 845 H2O + KLMA 40122 subunit => 845 H+ + 845 ADP + 845 phosphate + 34 L-glycine + 30 L-serine + 60 L-glutamate + 24 L-glutamine + 39 L-aspartate + 39 L-alanine + 27 L-asparagine + 37 L-arginine + 36 L-threonine + 8 L-cysteine + 2 L-tryptophan + 25 L-methionine + 55 L-leucine + 37 L-valine + 37 L-isoleucine + 54 L-lysine + 36 L-proline + 17 L-histidine + 34 L-phenylalanine + 20 L-tyrosine in the cytoplasm. r_KLMA_40122_subunit_degradation, no gene assigned.
- KLMA 40123 peptide => KLMA 40123 translocate 1 in the cytoplasm. KLMA_40123_Post_translation_PSTA_sec_RAC_complex, no gene assigned.
- ATP + H2O + KLMA 40123 translocate 1 => H+ + ADP + phosphate + KLMA 40123 translocate 2 in the cytoplasm. KLMA_40123_Post_translation_PSTA_sec_Ssa1_Ydj1_Snl1_complex, no gene assigned.
- KLMA 40123 translocate 2 => KLMA 40123 translocate 3 in the cytoplasm. KLMA_40123_Post_translation_PSTA_sec_SEC61SEC63C_complex, no gene assigned.
- KLMA 40124 peptide => KLMA 40124 folding in the cytoplasm. KLMA_40124 folding into c, no gene assigned.
- KLMA 40124 folding => KLMA 40124 misfolding in the cytoplasm. KLMA_40124 Misfolding, no gene assigned.
- KLMA 40124 misfolding => KLMA 40124 subunit in the cytoplasm. KLMA_40124 Misfolding, no gene assigned.
- 458 ATP + 458 H2O + KLMA 40124 subunit => 458 H+ + 458 ADP + 458 phosphate + 19 L-glycine + 24 L-serine + 27 L-glutamate + 17 L-glutamine + 20 L-aspartate + 16 L-alanine + 20 L-asparagine + 26 L-arginine + 28 L-threonine + 7 L-cysteine + 4 L-tryptophan + 10 L-methionine + 25 L-leucine + 20 L-valine + 18 L-isoleucine + 22 L-lysine + 14 L-proline + 11 L-histidine + 16 L-phenylalanine + 10 L-tyrosine in the cytoplasm. r_KLMA_40124_subunit_degradation, no gene assigned.
- KLMA 40125 peptide => KLMA 40125 folding in the cytoplasm. KLMA_40125 folding into c, no gene assigned.
- KLMA 40125 folding => KLMA 40125 misfolding in the cytoplasm. KLMA_40125 Misfolding, no gene assigned.
- KLMA 40125 misfolding => KLMA 40125 subunit in the cytoplasm. KLMA_40125 Misfolding, no gene assigned.
- 322 ATP + 322 H2O + KLMA 40125 subunit => 322 H+ + 322 ADP + 322 phosphate + 18 L-glycine + 15 L-serine + 17 L-glutamate + 9 L-glutamine + 15 L-aspartate + 28 L-alanine + 12 L-asparagine + 8 L-arginine + 13 L-threonine + L-cysteine + 3 L-tryptophan + 3 L-methionine + 17 L-leucine + 26 L-valine + 17 L-isoleucine + 21 L-lysine + 5 L-proline + 5 L-histidine + 11 L-phenylalanine + 5 L-tyrosine in the cytoplasm. r_KLMA_40125_subunit_degradation, no gene assigned.
- KLMA 40126 peptide => KLMA 40126 translocate 1 in the cytoplasm. KLMA_40126 signal peptide recognition, no gene assigned.
- KLMA 40126 translocate 1 => KLMA 40126 translocate 2 in the cytoplasm. KLMA_40126 signal peptide recognition, no gene assigned.
- 2 H2O + 2 GTP + KLMA 40126 translocate 2 => H+ + 2 phosphate + 2 GDP + KLMA 40126 translocate 3 in the cytoplasm. Biding of KLMA_40126-SRPC-SRC to the translocator SEC61C SRCPC and SRC dissociation, no gene assigned.
- 2 H2O + 2 GTP + KLMA 40126 translocate 2 => H+ + 2 phosphate + 2 GDP + KLMA 40126 translocate 3 in the cytoplasm. Biding of KLMA_40126-SRPC-SRC to the translocator SEC61C alternative SRCPC and SRC dissociation, no gene assigned.
- KLMA 40133 peptide => KLMA 40133 folding in the cytoplasm. KLMA_40133 folding into c, no gene assigned.
- KLMA 40133 folding => KLMA 40133 misfolding in the cytoplasm. KLMA_40133 Misfolding, no gene assigned.
- KLMA 40133 misfolding => KLMA 40133 subunit in the cytoplasm. KLMA_40133 Misfolding, no gene assigned.
- 1012 ATP + 1012 H2O + KLMA 40133 subunit => 1012 H+ + 1012 ADP + 1012 phosphate + 65 L-glycine + 75 L-serine + 35 L-glutamate + 29 L-glutamine + 63 L-aspartate + 72 L-alanine + 27 L-asparagine + 37 L-arginine + 43 L-threonine + 18 L-cysteine + 9 L-tryptophan + 23 L-methionine + 64 L-leucine + 51 L-valine + 40 L-isoleucine + 39 L-lysine + 29 L-proline + 17 L-histidine + 25 L-phenylalanine + 19 L-tyrosine in the cytoplasm. r_KLMA_40133_subunit_degradation, no gene assigned.
- KLMA 40147 peptide => KLMA 40147 translocate 1 in the cytoplasm. KLMA_40147_Post_translation_PSTA_sec_RAC_complex, no gene assigned.
- ATP + H2O + KLMA 40147 translocate 1 => H+ + ADP + phosphate + KLMA 40147 translocate 2 in the cytoplasm. KLMA_40147_Post_translation_PSTA_sec_Ssa1_Ydj1_Snl1_complex, no gene assigned.
- KLMA 40147 translocate 2 => KLMA 40147 translocate 3 in the cytoplasm. KLMA_40147_Post_translation_PSTA_sec_SEC61SEC63C_complex, no gene assigned.
- KLMA 40148 peptide => KLMA 40148 folding in the cytoplasm. KLMA_40148 folding into c, no gene assigned.
- KLMA 40148 folding => KLMA 40148 misfolding in the cytoplasm. KLMA_40148 Misfolding, no gene assigned.
- KLMA 40148 misfolding => KLMA 40148 subunit in the cytoplasm. KLMA_40148 Misfolding, no gene assigned.
- 526 ATP + 526 H2O + KLMA 40148 subunit => 526 H+ + 526 ADP + 526 phosphate + 31 L-glycine + 26 L-serine + 36 L-glutamate + 18 L-glutamine + 18 L-aspartate + 33 L-alanine + 6 L-asparagine + 33 L-arginine + 13 L-threonine + 8 L-cysteine + 5 L-tryptophan + 13 L-methionine + 41 L-leucine + 27 L-valine + 26 L-isoleucine + 23 L-lysine + 16 L-proline + 10 L-histidine + 6 L-phenylalanine + 17 L-tyrosine in the cytoplasm. r_KLMA_40148_subunit_degradation, no gene assigned.
- KLMA 40152 peptide => KLMA 40152 translocate 1 in the cytoplasm. KLMA_40152_Post_translation_PSTB_sec_Sgt2_Get4_Get5_complex, no gene assigned.
- ATP + H2O + KLMA 40152 translocate 1 => H+ + ADP + phosphate + KLMA 40152 translocate 2 in the cytoplasm. KLMA_40152_Post_translation_PSTB_sec_Get3_complex, no gene assigned.
- KLMA 40153 peptide => KLMA 40153 folding in the cytoplasm. KLMA_40153 folding into c, no gene assigned.
- KLMA 40153 folding => KLMA 40153 misfolding in the cytoplasm. KLMA_40153 Misfolding, no gene assigned.
- KLMA 40153 misfolding => KLMA 40153 subunit in the cytoplasm. KLMA_40153 Misfolding, no gene assigned.
- 655 ATP + 655 H2O + KLMA 40153 subunit => 655 H+ + 655 ADP + 655 phosphate + 36 L-glycine + 39 L-serine + 34 L-glutamate + 18 L-glutamine + 25 L-aspartate + 25 L-alanine + 23 L-asparagine + 22 L-arginine + 23 L-threonine + 5 L-cysteine + 8 L-tryptophan + 3 L-methionine + 44 L-leucine + 41 L-valine + 25 L-isoleucine + 41 L-lysine + 37 L-proline + 11 L-histidine + 25 L-phenylalanine + 20 L-tyrosine in the cytoplasm. r_KLMA_40153_subunit_degradation, no gene assigned.
- KLMA 40161 peptide => KLMA 40161 folding in the cytoplasm. KLMA_40161 folding into c, no gene assigned.
- KLMA 40161 folding => KLMA 40161 misfolding in the cytoplasm. KLMA_40161 Misfolding, no gene assigned.
- KLMA 40161 misfolding => KLMA 40161 subunit in the cytoplasm. KLMA_40161 Misfolding, no gene assigned.
- 2054 ATP + 2054 H2O + KLMA 40161 subunit => 2054 H+ + 2054 ADP + 2054 phosphate + 110 L-glycine + 115 L-serine + 107 L-glutamate + 40 L-glutamine + 80 L-aspartate + 110 L-alanine + 77 L-asparagine + 60 L-arginine + 112 L-threonine + 18 L-cysteine + 17 L-tryptophan + 27 L-methionine + 145 L-leucine + 122 L-valine + 115 L-isoleucine + 113 L-lysine + 67 L-proline + 42 L-histidine + 60 L-phenylalanine + 44 L-tyrosine in the cytoplasm. r_KLMA_40161_subunit_degradation, no gene assigned.
- KLMA 40163 peptide => KLMA 40163 folding in the cytoplasm. KLMA_40163 folding into c, no gene assigned.
- KLMA 40163 folding => KLMA 40163 misfolding in the cytoplasm. KLMA_40163 Misfolding, no gene assigned.
- KLMA 40163 misfolding => KLMA 40163 subunit in the cytoplasm. KLMA_40163 Misfolding, no gene assigned.
- 449 ATP + 449 H2O + KLMA 40163 subunit => 449 H+ + 449 ADP + 449 phosphate + 22 L-glycine + 21 L-serine + 19 L-glutamate + 12 L-glutamine + 15 L-aspartate + 25 L-alanine + 14 L-asparagine + 11 L-arginine + 21 L-threonine + 2 L-cysteine + 5 L-tryptophan + 9 L-methionine + 32 L-leucine + 28 L-valine + 23 L-isoleucine + 29 L-lysine + 13 L-proline + 5 L-histidine + 16 L-phenylalanine + 25 L-tyrosine in the cytoplasm. r_KLMA_40163_subunit_degradation, no gene assigned.
- KLMA 40176 peptide => KLMA 40176 translocate 1 in the cytoplasm. KLMA_40176 signal peptide recognition, no gene assigned.
- KLMA 40176 translocate 1 => KLMA 40176 translocate 2 in the cytoplasm. KLMA_40176 signal peptide recognition, no gene assigned.
- 2 H2O + 2 GTP + KLMA 40176 translocate 2 => H+ + 2 phosphate + 2 GDP + KLMA 40176 translocate 3 in the cytoplasm. Biding of KLMA_40176-SRPC-SRC to the translocator SEC61C SRCPC and SRC dissociation, no gene assigned.
- 2 H2O + 2 GTP + KLMA 40176 translocate 2 => H+ + 2 phosphate + 2 GDP + KLMA 40176 translocate 3 in the cytoplasm. Biding of KLMA_40176-SRPC-SRC to the translocator SEC61C alternative SRCPC and SRC dissociation, no gene assigned.
- KLMA 40179 peptide => KLMA 40179 translocate 1 in the cytoplasm. KLMA_40179 signal peptide recognition, no gene assigned.
- KLMA 40179 translocate 1 => KLMA 40179 translocate 2 in the cytoplasm. KLMA_40179 signal peptide recognition, no gene assigned.
- 2 H2O + 2 GTP + KLMA 40179 translocate 2 => H+ + 2 phosphate + 2 GDP + KLMA 40179 translocate 3 in the cytoplasm. Biding of KLMA_40179-SRPC-SRC to the translocator SEC61C SRCPC and SRC dissociation, no gene assigned.
- 2 H2O + 2 GTP + KLMA 40179 translocate 2 => H+ + 2 phosphate + 2 GDP + KLMA 40179 translocate 3 in the cytoplasm. Biding of KLMA_40179-SRPC-SRC to the translocator SEC61C alternative SRCPC and SRC dissociation, no gene assigned.
- KLMA 40191 peptide => KLMA 40191 folding in the cytoplasm. KLMA_40191 folding into c, no gene assigned.
- KLMA 40191 folding => KLMA 40191 misfolding in the cytoplasm. KLMA_40191 Misfolding, no gene assigned.
- KLMA 40191 misfolding => KLMA 40191 subunit in the cytoplasm. KLMA_40191 Misfolding, no gene assigned.
- 1045 ATP + 1045 H2O + KLMA 40191 subunit => 1045 H+ + 1045 ADP + 1045 phosphate + 46 L-glycine + 50 L-serine + 72 L-glutamate + 18 L-glutamine + 47 L-aspartate + 44 L-alanine + 37 L-asparagine + 44 L-arginine + 44 L-threonine + 9 L-cysteine + 10 L-tryptophan + 13 L-methionine + 61 L-leucine + 59 L-valine + 43 L-isoleucine + 77 L-lysine + 47 L-proline + 16 L-histidine + 34 L-phenylalanine + 34 L-tyrosine in the cytoplasm. r_KLMA_40191_subunit_degradation, no gene assigned.
- KLMA 40194 peptide => KLMA 40194 folding in the cytoplasm. KLMA_40194 folding into c, no gene assigned.
- KLMA 40194 folding => KLMA 40194 misfolding in the cytoplasm. KLMA_40194 Misfolding, no gene assigned.
- KLMA 40194 misfolding => KLMA 40194 subunit in the cytoplasm. KLMA_40194 Misfolding, no gene assigned.